# Cardiolipin Biosynthesis CL(20:5(5Z,8Z,11Z,14Z,17Z)/14:0/18:4(6Z,9Z,12Z,15Z)/20:4(5Z,8Z,11Z,14Z)) (SMP0672941)

Organism: Rattus norvegicus
Category: Metabolite Pathway / Metabolic

## Description
Cardiolipin (CL) is an important component of the inner mitochondrial membrane where it constitutes about 20% of the total lipid composition. It is essential for the optimal function of numerous enzymes that are involved in mitochondrial energy metabolism (Wikipedia). Cardiolipin biosynthesis occurs mainly in the mitochondria, but there also exists an alternative synthesis route for CDP-diacylglycerol that takes place in the endoplasmic reticulum. This second route may supplement this pathway. All membrane-localized enzymes are coloured dark green in the image. First, dihydroxyacetone phosphate (or glycerone phosphate) from glycolysis is used by the cytosolic enzyme glycerol-3-phosphate dehydrogenase [NAD(+)] to synthesize sn-glycerol 3-phosphate. Second, the mitochondrial outer membrane enzyme glycerol-3-phosphate acyltransferase esterifies an acyl-group to the sn-1 position of sn-glycerol 3-phosphate to form 1-acyl-sn-glycerol 3-phosphate (lysophosphatidic acid or LPA). Third, the enzyme 1-acyl-sn-glycerol-3-phosphate acyltransferase converts LPA into phosphatidic acid (PA or 1,2-diacyl-sn-glycerol 3-phosphate) by esterifying an acyl-group to the sn-2 position of the glycerol backbone. PA is then transferred to the inner mitochondrial membrane to continue cardiolipin synthesis. Fourth, magnesium-dependent phosphatidate cytidylyltransferase catalyzes the conversion of PA into CDP-diacylglycerol. Fifth, CDP-diacylglycerol--glycerol-3-phosphate 3-phosphatidyltransferase synthesizes phosphatidylglycerophosphate (PGP). Sixth, phosphatidylglycerophosphatase and protein-tyrosine phosphatase dephosphorylates PGP to form phosphatidylglycerol (PG). Last, cardiolipin synthase catalyzes the synthesis of cardiolipin by transferring a phosphatidyl group from a second CDP-diacylglycerol to PG. It requires a divalent metal cation cofactor.

## References
PMID 15057822, PMID 22673903, PMID 15489334, PMID 15632090